Metabolic pathways - Listeria monocytogenes SLCC2755 (serotype 1/2b) (part 6 of 6)
KEGG pathway lmw01100
Organism: Listeria monocytogenes SLCC2755 (serotype 1/2b) (Prokaryotes > Bacteria > Bacilli > Listeria)
Genes are placed on KEGG's reference pathway by orthology. The organism may not use every step.

[Further reactions]
  Propanoate <=> Propanoyl phosphate. ATP + Propanoate <=> ADP + Propanoyl phosphate (R01353, EC 2.7.2.1). Catalysed by acetate kinase: ackA-1, ackA-2.
  D-Tagatose 6-phosphate <=> D-Tagatose 1,6-bisphosphate. D-Tagatose 6-phosphate + ATP <=> D-Tagatose 1,6-bisphosphate + ADP (R03236, EC 2.7.1.11). Catalysed by 6-phosphofructokinase 1: pfk.
  D-Tagatose 1,6-bisphosphate <=> D-Glyceraldehyde 3-phosphate. D-Tagatose 1,6-bisphosphate <=> Glycerone phosphate + D-Glyceraldehyde 3-phosphate (R01069, EC 4.1.2.40). Catalysed by tagatose 1,6-diphosphate aldolase: lacD (LMOSLCC2755_0544).
  D-Tagatose 6-phosphate <=> D-Tagatose 1,6-bisphosphate. CTP + D-Tagatose 6-phosphate <=> CDP + D-Tagatose 1,6-bisphosphate (R03237, EC 2.7.1.11). Catalysed by 6-phosphofructokinase 1: pfk.
  D-Tagatose 6-phosphate <=> D-Tagatose 1,6-bisphosphate. UTP + D-Tagatose 6-phosphate <=> UDP + D-Tagatose 1,6-bisphosphate (R03238, EC 2.7.1.11). Catalysed by 6-phosphofructokinase 1: pfk.
  D-Tagatose 6-phosphate <=> D-Tagatose 1,6-bisphosphate. ITP + D-Tagatose 6-phosphate <=> IDP + D-Tagatose 1,6-bisphosphate (R03239, EC 2.7.1.11). Catalysed by 6-phosphofructokinase 1: pfk.
  myo-Inositol 4-phosphate <=> myo-Inositol. myo-Inositol 4-phosphate + H2O <=> myo-Inositol + Orthophosphate (R01186, EC 3.1.3.25). Catalysed by myo-inositol-1(or 4)-monophosphatase: LMOSLCC2755_1064.
  Glycerone <=> Glycerone phosphate. Phosphoenolpyruvate + Glycerone <=> Pyruvate + Glycerone phosphate (R01012, EC 2.7.1.121). Catalysed by phosphoenolpyruvate---glycerone phosphotransferase subunit DhaK: LMOSLCC2755_0349, LMOSLCC2755_2714; phosphoenolpyruvate---glycerone phosphotransferase subunit DhaL: LMOSLCC2755_0348, LMOSLCC2755_2715; phosphoenolpyruvate---glycerone phosphotransferase subunit DhaM: LMOSLCC2755_0352, LMOSLCC2755_2716.
  Glycerone <=> Glycerol. Glycerol + NAD+ <=> Glycerone + NADH + H+ (R01034, EC 1.1.1.6). Catalysed by glycerol dehydrogenase: LMOSLCC2755_0345.
  Agmatine <=> N-Carbamoylputrescine. Agmatine + H2O <=> N-Carbamoylputrescine + Ammonia (R01416, EC 3.5.3.12). Catalysed by agmatine deiminase: LMOSLCC2755_0043, LMOSLCC2755_0045.
  Putrescine <=> N-Acetylputrescine. Acetyl-CoA + Putrescine <=> CoA + N-Acetylputrescine (R01154, EC 2.3.1.57). Catalysed by diamine N-acetyltransferase: speG (LMOSLCC2755_0009), LMOSLCC2755_2406.
  3,4-Dihydroxymandelaldehyde <=> 3,4-Dihydroxyphenylethyleneglycol. 3,4-Dihydroxyphenylethyleneglycol + NAD+ <=> 3,4-Dihydroxymandelaldehyde + NADH + H+ (R04880, EC 1.1.1.1). Catalysed by acetaldehyde dehydrogenase / alcohol dehydrogenase: adhE.
  Creatinine <=> Creatine. Creatinine + H2O <=> Creatine (R01884, EC 3.5.2.10). Catalysed by creatinine amidohydrolase: LMOSLCC2755_2660.
  3'-Phosphoadenylyl sulfate <=> Adenylyl sulfate. 3'-Phosphoadenylyl sulfate + H2O <=> Adenylyl sulfate + Orthophosphate (R00508, EC 3.1.3.7). Catalysed by bifunctional oligoribonuclease and PAP phosphatase NrnA: LMOSLCC2755_1583.
  Galactitol <=> Galactitol 1-phosphate. Galactitol + Protein N(pi)-phospho-L-histidine <=> Galactitol 1-phosphate + Protein histidine (R05570, EC 2.7.1.200). Catalysed by galactitol PTS system EIIA component: LMOSLCC2755_0502, LMOSLCC2755_2161, LMOSLCC2755_2687; galactitol PTS system EIIB component: LMOSLCC2755_0506, LMOSLCC2755_2160, LMOSLCC2755_2686; galactitol PTS system EIIC component: LMOSLCC2755_0507, LMOSLCC2755_2159, LMOSLCC2755_2685.
  sn-Glycerol 3-phosphate <=> Glycerone phosphate. sn-Glycerol 3-phosphate + NAD+ <=> Glycerone phosphate + NADH + H+ (R00842, EC 1.1.1.94). Catalysed by glycerol-3-phosphate dehydrogenase (NAD(P)+): gpsA (LMOSLCC2755_1996).
  sn-Glycerol 3-phosphate <=> Glycerone phosphate. sn-Glycerol 3-phosphate + NADP+ <=> Glycerone phosphate + NADPH + H+ (R00844, EC 1.1.1.94). Catalysed by glycerol-3-phosphate dehydrogenase (NAD(P)+): gpsA.
  sn-Glycerol 3-phosphate <=> Glycerol. ATP + Glycerol <=> ADP + sn-Glycerol 3-phosphate (R00847, EC 2.7.1.30). Catalysed by glycerol kinase: glpK-1 (LMOSLCC2755_1036), glpK (LMOSLCC2755_1545).
  sn-Glycerol 3-phosphate <=> Glycerone phosphate. sn-Glycerol 3-phosphate + FAD <=> Glycerone phosphate + FADH2 (R00848, EC 1.1.5.3). Catalysed by glycerol-3-phosphate dehydrogenase: glpD (LMOSLCC2755_1296).
  sn-Glycerol 3-phosphate <=> 1-Acyl-sn-glycerol 3-phosphate. Acyl phosphate + sn-Glycerol 3-phosphate <=> 1-Acyl-sn-glycerol 3-phosphate + Orthophosphate (R12241, EC 2.3.1.275). Catalysed by acyl phosphate:glycerol-3-phosphate acyltransferase: LMOSLCC2755_1287.
  1,2-Diacyl-sn-glycerol <=> Phosphatidate. ATP + 1,2-Diacyl-sn-glycerol <=> ADP + Phosphatidate (R02240, EC 2.7.1.107). Catalysed by diacylglycerol kinase (ATP): LMOSLCC2755_1811.
  Diglucosyldiacylglycerol <=> Glycerophosphoglycoglycerolipid. Phosphatidylglycerol + Diglucosyldiacylglycerol <=> 1,2-Diacyl-sn-glycerol + Glycerophosphoglycoglycerolipid (R05081, EC 2.7.8.20). Catalysed by lipoteichoic acid synthase: LMOSLCC2755_0927.
  1,2-Diacyl-sn-glycerol <=> 1,2-Diacyl-3-alpha-D-glucosyl-sn-glycerol. UDP-glucose + 1,2-Diacyl-sn-glycerol <=> UDP + 1,2-Diacyl-3-alpha-D-glucosyl-sn-glycerol (R10850, EC 2.4.1.337). Catalysed by 1,2-diacylglycerol 3-alpha-glucosyltransferase: LMOSLCC2755_2561.
  alpha-Kojibiosyldiacylglycerol <=> Glycerophosphoglycoglycerolipid. Phosphatidylglycerol + alpha-Kojibiosyldiacylglycerol <=> 1,2-Diacyl-sn-glycerol + Glycerophosphoglycoglycerolipid (R10849, EC 2.7.8.20). Catalysed by lipoteichoic acid synthase: LMOSLCC2755_0927.
  N-Acetyl-D-glucosamine 6-phosphate <=> D-Glucosamine 6-phosphate. N-Acetyl-D-glucosamine 6-phosphate + H2O <=> D-Glucosamine 6-phosphate + Acetate (R02059, EC 3.5.1.25). Catalysed by N-acetylglucosamine-6-phosphate deacetylase: nagA-1 (LMOSLCC2755_0957), nagA-2 (LMOSLCC2755_2172).
  N-Acetyl-D-glucosamine 6-phosphate <=> N-Acetyl-D-mannosamine 6-phosphate (R02087, EC 5.1.3.9). Catalysed by N-acylglucosamine-6-phosphate 2-epimerase: LMOSLCC2755_2822.
  N-Acetyl-D-glucosamine 6-phosphate <=> N-Acetylmuramic acid 6-phosphate. (R)-Lactate + N-Acetyl-D-glucosamine 6-phosphate <=> N-Acetylmuramic acid 6-phosphate + H2O (R08555, EC 4.2.1.126). Catalysed by N-acetylmuramic acid 6-phosphate etherase: murQ (LMOSLCC2755_1670).
  Taurocholate <=> Cholic acid. Taurocholate + H2O <=> Cholic acid + Taurine (R02797, EC 3.5.1.24). Catalysed by choloylglycine hydrolase: bsh (LMOSLCC2755_2129).
  Glycocholate <=> Cholic acid. Glycocholate + H2O <=> Cholic acid + Glycine (R05835, EC 3.5.1.24). Catalysed by choloylglycine hydrolase: bsh.
  Ethanolamine <=> Acetaldehyde. Ethanolamine <=> Acetaldehyde + Ammonia (R00749, EC 4.3.1.7). Catalysed by ethanolamine ammonia-lyase large subunit: eutB (LMOSLCC2755_1168); ethanolamine ammonia-lyase small subunit: eutC (LMOSLCC2755_1169); ethanolamine utilization protein EutA: eutA (LMOSLCC2755_1167).
  CDP-diacylglycerol <=> Phosphatidylglycerophosphate. CDP-diacylglycerol + sn-Glycerol 3-phosphate <=> CMP + Phosphatidylglycerophosphate (R01801, EC 2.7.8.5). Catalysed by CDP-diacylglycerol---glycerol-3-phosphate 3-phosphatidyltransferase: pgsA (LMOSLCC2755_1400).
  Cardiolipin <=> Phosphatidylglycerol. 2 Phosphatidylglycerol <=> Cardiolipin + Glycerol (R07390, EC 2.7.8.-). Catalysed by cardiolipin synthase A/B: cls-1 (LMOSLCC2755_0008), cls-2 (LMOSLCC2755_2509).
  D-Glucose 6-phosphate <=> D-Glucose. ATP + D-Glucose <=> ADP + D-Glucose 6-phosphate (R00299, EC 2.7.1.2). Catalysed by glucokinase: glcK.
  D-Glucose 6-phosphate <=> D-Fructose 6-phosphate (R00771, EC 5.3.1.9). Catalysed by glucose-6-phosphate isomerase: pgi.
  D-Ornithine <=> 5-Amino-2-oxopentanoic acid. D-Ornithine + 2-Oxo acid <=> 5-Amino-2-oxopentanoic acid + D-Amino acid (R02459, EC 2.6.1.21). Catalysed by D-alanine transaminase: dat.
  Glutathione disulfide <=> Glutathione. 2 Glutathione + NADP+ <=> Glutathione disulfide + NADPH + H+ (R00115, EC 1.8.1.7). Catalysed by glutathione reductase (NADPH): gor (LMOSLCC2755_0907), gshR (LMOSLCC2755_1438).
  Glutathione disulfide <=> Glutathione. Hydrogen peroxide + 2 Glutathione <=> Glutathione disulfide + 2 H2O (R00274, EC 1.11.1.9). Catalysed by glutathione peroxidase: bsaA (LMOSLCC2755_0985).
  L-Fuculose 1-phosphate <=> Glycerone phosphate. L-Fuculose 1-phosphate <=> Glycerone phosphate + (S)-Lactaldehyde (R02262, EC 4.1.2.17). Catalysed by L-fuculose-phosphate aldolase: LMOSLCC2755_2157.
  L-Asparagine <=> L-Aspartate. L-Asparagine + H2O <=> L-Aspartate + Ammonia (R00485, EC 3.5.1.1). Catalysed by L-asparaginase: ansA (LMOSLCC2755_2000).
  L-Asparagine <=> L-Aspartate. ATP + L-Aspartate + L-Glutamine + H2O <=> AMP + Diphosphate + L-Asparagine + L-Glutamate (R00578, EC 6.3.5.4). Catalysed by asparagine synthase (glutamine-hydrolysing): asnB (LMOSLCC2755_1675).
  ITP <=> IMP. ITP + H2O <=> IMP + Diphosphate (R00720, EC 3.6.1.66). Catalysed by XTP/dITP diphosphohydrolase: LMOSLCC2755_1232.
  ITP <=> IDP. ATP + IDP <=> ADP + ITP (R00722, EC 2.7.4.6). Catalysed by nucleoside-diphosphate kinase: ndk.
  Ethanol <=> Acetaldehyde. Ethanol + NAD+ <=> Acetaldehyde + NADH + H+ (R00754, EC 1.1.1.1). Catalysed by acetaldehyde dehydrogenase / alcohol dehydrogenase: adhE.
  D-Sorbitol <=> D-Fructose. D-Sorbitol + NAD+ <=> D-Fructose + NADH + H+ (R00875, EC 1.1.1.14). Catalysed by L-iditol 2-dehydrogenase: LMOSLCC2755_0505, LMOSLCC2755_2683, LMOSLCC2755_2684.
  ADP-ribose <=> D-Ribose 5-phosphate. ADP-ribose + H2O <=> AMP + D-Ribose 5-phosphate (R01054, EC 3.6.1.13, 3.6.1.-). Catalysed by ADP-ribose diphosphatase: nudF (LMOSLCC2755_2025).
  Butanal <=> Butanoyl-CoA. Butanal + CoA + NAD+ <=> Butanoyl-CoA + NADH + H+ (R01172, EC 1.2.1.10). Catalysed by acetaldehyde dehydrogenase (acetylating): eutE; acetaldehyde dehydrogenase / alcohol dehydrogenase: adhE.
  Butanoylphosphate <=> Butanoyl-CoA. Butanoyl-CoA + Orthophosphate <=> CoA + Butanoylphosphate (R01174, EC 2.3.1.19). Catalysed by phosphate butyryltransferase: LMOSLCC2755_1371.
  O-Acetyl-L-homoserine <=> L-Homocysteine. O-Acetyl-L-homoserine + Hydrogen sulfide <=> L-Homocysteine + Acetate (R01287, EC 2.5.1.49). Catalysed by O-acetylhomoserine (thiol)-lyase: cysD.
  2-Oxosuccinamate <=> Oxaloacetate. 2-Oxosuccinamate + H2O <=> Oxaloacetate + Ammonia (R00348, EC 3.5.1.3). Catalysed by omega-amidase: LMOSLCC2755_0288.
  Acyl-[acyl-carrier protein] <=> trans-2,3-Dehydroacyl-[acyl-carrier protein]. Acyl-[acyl-carrier protein] + NADP+ <=> trans-2,3-Dehydroacyl-[acyl-carrier protein] + NADPH + H+ (R01404, EC 1.3.1.10, 1.3.1.104). Catalysed by enoyl-[acyl-carrier protein] reductase I: fabI; enoyl-[acyl-carrier protein] reductase III: fabL.
  Cob(I)alamin <=> Cobamide coenzyme. ATP + Cob(I)alamin <=> Triphosphate + Cobamide coenzyme (R01492, EC 2.5.1.154, 2.5.1.17). Catalysed by cob(I)alamin adenosyltransferase: LMOSLCC2755_1201; ethanolamine utilization cobalamin adenosyltransferase: eutT (LMOSLCC2755_1174).
  Deoxycytidine <=> dCMP. dCMP + H2O <=> Deoxycytidine + Orthophosphate (R01664, EC 3.1.3.5). Catalysed by 5'-nucleotidase: LMOSLCC2755_0142.
  Butanoylphosphate <=> Butanoic acid. ATP + Butanoic acid <=> ADP + Butanoylphosphate (R01688, EC 2.7.2.7). Catalysed by butyrate kinase: buk (LMOSLCC2755_1372).
  (R)-S-Lactoylglutathione <=> (R)-Lactate. (R)-S-Lactoylglutathione + H2O <=> Glutathione + (R)-Lactate (R01736, EC 3.1.2.6). Catalysed by hydroxyacylglutathione hydrolase: LMOSLCC2755_2234.
  O-Acetyl-L-homoserine <=> L-Homoserine. Acetyl-CoA + L-Homoserine <=> CoA + O-Acetyl-L-homoserine (R01776, EC 2.3.1.31). Catalysed by homoserine O-acetyltransferase/O-succinyltransferase: metX.
  O-Acetyl-L-homoserine <=> L-Homocysteine. O-Acetyl-L-homoserine + Thiosulfate + Thioredoxin + H+ <=> L-Homocysteine + Sulfite + Thioredoxin disulfide + Acetate (R02026). Catalysed by cystathionine gamma-synthase: metC-2; O-acetylhomoserine (thiol)-lyase: cysD.
  (S)-Lactaldehyde <=> Methylglyoxal. (S)-Lactaldehyde + NADP+ <=> Methylglyoxal + NADPH + H+ (R02260, EC 1.1.1.283). Catalysed by methylglyoxal/glyoxal reductase: LMOSLCC2755_0823.
  Nicotinamide-beta-riboside <=> Nicotinamide. Nicotinamide-beta-riboside + Orthophosphate <=> Nicotinamide + alpha-D-Ribose 1-phosphate (R02294, EC 2.4.2.1). Catalysed by purine-nucleoside phosphorylase: punA; purine-nucleoside phosphorylase: deoD.
  Nicotinamide-beta-riboside <=> Nicotinamide D-ribonucleotide. Nicotinamide D-ribonucleotide + H2O <=> Nicotinamide-beta-riboside + Orthophosphate (R02323, EC 3.1.3.5). Catalysed by 5'-nucleotidase: LMOSLCC2755_0142.
  Nicotinamide D-ribonucleotide <=> NAD+. ATP + Nicotinamide D-ribonucleotide <=> Diphosphate + NAD+ (R00137, EC 2.7.7.18). Catalysed by nicotinate-nucleotide adenylyltransferase: nadD.
  Propane-1,2-diol <=> Propanal. Propane-1,2-diol <=> Propanal + H2O (R02376, EC 4.2.1.28). Catalysed by propanediol dehydratase large subunit: pduC (LMOSLCC2755_1145); propanediol dehydratase medium subunit: pduD (LMOSLCC2755_1146); propanediol dehydratase small subunit: pduE (LMOSLCC2755_1147).
  Propane-1-ol <=> Propanal. Propane-1-ol + NAD+ <=> Propanal + NADH + H+ (R02377, EC 1.1.1.202). Catalysed by 1-propanol dehydrogenase: pduQ (LMOSLCC2755_1158).
  L-Rhamnose <=> L-Rhamnulose (R02437, EC 5.3.1.14). Catalysed by L-rhamnose isomerase: rhaA (LMOSLCC2755_2868).
  L-Rhamnulose <=> L-Rhamnulose 1-phosphate. ATP + L-Rhamnulose <=> ADP + L-Rhamnulose 1-phosphate (R03014, EC 2.7.1.5). Catalysed by rhamnulokinase: rhaB.
  L-Rhamnulose 1-phosphate <=> Glycerone phosphate. L-Rhamnulose 1-phosphate <=> Glycerone phosphate + (S)-Lactaldehyde (R02263, EC 4.1.2.19). Catalysed by rhamnulose-1-phosphate aldolase: rhaD.
  Deoxycytidine <=> Deoxyuridine. Deoxycytidine + H2O <=> Deoxyuridine + Ammonia (R02485, EC 3.5.4.5). Catalysed by cytidine deaminase: cdd.
  Deoxyuridine <=> dUMP. ATP + Deoxyuridine <=> ADP + dUMP (R02099, EC 2.7.1.21). Catalysed by thymidine kinase: tdk.
  Deoxyuridine <=> dUMP. dUMP + H2O <=> Deoxyuridine + Orthophosphate (R02102, EC 3.1.3.5). Catalysed by 5'-nucleotidase: LMOSLCC2755_0142.
  Deoxyuridine <=> Uracil. Deoxyuridine + Orthophosphate <=> Uracil + 2-Deoxy-D-ribose 1-phosphate (R02484, EC 2.4.2.2, 2.4.2.1). Catalysed by pyrimidine-nucleoside phosphorylase: pyn; purine-nucleoside phosphorylase: punA; purine-nucleoside phosphorylase: deoD.
  (R)-S-Lactoylglutathione <=> Methylglyoxal. (R)-S-Lactoylglutathione <=> Glutathione + Methylglyoxal (R02530, EC 4.4.1.5). Catalysed by lactoylglutathione lyase: LMOSLCC2755_0414, LMOSLCC2755_1095, LMOSLCC2755_1929, LMOSLCC2755_2235.
  Mannitol <=> D-Mannitol 1-phosphate. Protein N(pi)-phospho-L-histidine + Mannitol <=> Protein histidine + D-Mannitol 1-phosphate (R02704, EC 2.7.1.197). Catalysed by mannitol PTS system EIIA component: LMOSLCC2755_2818; mannitol PTS system EIICBA or EIICB component: mtlA (LMOSLCC2755_2820).
  beta-D-Fructose 6-phosphate <=> alpha-D-Glucose 6-phosphate. alpha-D-Glucose 6-phosphate <=> beta-D-Fructose 6-phosphate (R02740, EC 5.3.1.9). Catalysed by glucose-6-phosphate isomerase: pgi.
  2-Deoxy-D-ribose 1-phosphate <=> 2-Deoxy-D-ribose 5-phosphate (R02749, EC 5.4.2.7). Catalysed by phosphopentomutase: deoB.
  2-Deoxy-D-ribose 5-phosphate <=> D-Glyceraldehyde 3-phosphate. 2-Deoxy-D-ribose 5-phosphate <=> D-Glyceraldehyde 3-phosphate + Acetaldehyde (R01066, EC 4.1.2.4). Catalysed by deoxyribose-phosphate aldolase: deoC (LMOSLCC2755_2048).
  3-Oxoacyl-[acyl-carrier protein] <=> (3R)-3-Hydroxyacyl-[acyl-carrier protein]. (3R)-3-Hydroxyacyl-[acyl-carrier protein] + NADP+ <=> 3-Oxoacyl-[acyl-carrier protein] + NADPH + H+ (R02767, EC 1.1.1.100). Catalysed by 3-oxoacyl-[acyl-carrier protein] reductase: LMOSLCC2755_1398, fabG, LMOSLCC2755_2836.
  (3R)-3-Hydroxyacyl-[acyl-carrier protein] <=> trans-2,3-Dehydroacyl-[acyl-carrier protein]. (3R)-3-Hydroxyacyl-[acyl-carrier protein] <=> trans-2,3-Dehydroacyl-[acyl-carrier protein] + H2O (R10208, EC 4.2.1.59). Catalysed by 3-hydroxyacyl-[acyl-carrier-protein] dehydratase: fabZ.
  UDP-N-acetylmuramoyl-L-alanine <=> UDP-N-acetylmuramoyl-L-alanyl-D-glutamate. ATP + UDP-N-acetylmuramoyl-L-alanine + D-Glutamate <=> ADP + Orthophosphate + UDP-N-acetylmuramoyl-L-alanyl-D-glutamate (R02783, EC 6.3.2.9). Catalysed by UDP-N-acetylmuramoylalanine--D-glutamate ligase: murD (LMOSLCC2755_2098).
  UDP-N-acetylmuramoyl-L-alanyl-gamma-D-glutamyl-L-lysine <=> UDPMurNAc(oyl-L-Ala-D-gamma-Glu-L-Lys-D-Ala-D-Ala). ATP + UDP-N-acetylmuramoyl-L-alanyl-gamma-D-glutamyl-L-lysine + D-Alanyl-D-alanine <=> ADP + Orthophosphate + UDPMurNAc(oyl-L-Ala-D-gamma-Glu-L-Lys-D-Ala-D-Ala) (R04573, EC 6.3.2.10). Catalysed by UDP-N-acetylmuramoyl-tripeptide--D-alanyl-D-alanine ligase: murF.
  UDPMurNAc(oyl-L-Ala-D-gamma-Glu-L-Lys-D-Ala-D-Ala) <=> MurAc(oyl-L-Ala-D-gamma-Glu-L-Lys-D-Ala-D-Ala)-diphospho-undecaprenol. UDPMurNAc(oyl-L-Ala-D-gamma-Glu-L-Lys-D-Ala-D-Ala) + di-trans,poly-cis-Undecaprenyl phosphate <=> UMP + MurAc(oyl-L-Ala-D-gamma-Glu-L-Lys-D-Ala-D-Ala)-diphospho-undecaprenol (R05629, EC 2.7.8.13). Catalysed by phospho-N-acetylmuramoyl-pentapeptide-transferase: mraY.
  MurAc(oyl-L-Ala-D-gamma-Glu-L-Lys-D-Ala-D-Ala)-diphospho-undecaprenol <=> Undecaprenyl-diphospho-N-acetylmuramoyl-(N-acetylglucosamine)-L-alanyl-gamma-D-glutamyl-L-lysyl-D-alanyl-D-alanine. MurAc(oyl-L-Ala-D-gamma-Glu-L-Lys-D-Ala-D-Ala)-diphospho-undecaprenol + UDP-N-acetyl-alpha-D-glucosamine <=> Undecaprenyl-diphospho-N-acetylmuramoyl-(N-acetylglucosamine)-L-alanyl-gamma-D-glutamyl-L-lysyl-D-alanyl-D-alanine + UDP (R05662, EC 2.4.1.227). Catalysed by UDP-N-acetylglucosamine--N-acetylmuramyl-(pentapeptide) pyrophosphoryl-undecaprenol N-acetylglucosamine transferase: murG.
  XTP <=> Xanthosine 5'-phosphate. XTP + H2O <=> Xanthosine 5'-phosphate + Diphosphate (R02720, EC 3.6.1.66). Catalysed by XTP/dITP diphosphohydrolase: LMOSLCC2755_1232.
  Pantetheine <=> Pantetheine 4'-phosphate. ATP + Pantetheine <=> ADP + Pantetheine 4'-phosphate (R02971, EC 2.7.1.33). Catalysed by type I pantothenate kinase: coaA; type III pantothenate kinase: LMOSLCC2755_0219.
  3-Mercaptolactate <=> Mercaptopyruvate. 3-Mercaptolactate + NAD+ <=> Mercaptopyruvate + NADH + H+ (R03104, EC 1.1.1.27). Catalysed by L-lactate dehydrogenase: ldh-1, ldh-2, LMOSLCC2755_1679.
  UDP-N-acetylmuramoyl-L-alanine <=> UDP-N-acetylmuramate. ATP + UDP-N-acetylmuramate + L-Alanine <=> ADP + Orthophosphate + UDP-N-acetylmuramoyl-L-alanine (R03193, EC 6.3.2.8). Catalysed by UDP-N-acetylmuramate--alanine ligase: murC (LMOSLCC2755_1614).
  O-Acetyl-L-homoserine <=> L-Cystathionine. O-Acetyl-L-homoserine + L-Cysteine <=> L-Cystathionine + Acetate (R03217, EC 2.5.1.48). Catalysed by cystathionine gamma-synthase: metC-2.
  2',3'-Cyclic AMP <=> 3'-AMP. 2',3'-Cyclic AMP + H2O <=> 3'-AMP (R03537, EC 3.1.4.16). Catalysed by 2',3'-cyclic-nucleotide 2'-phosphodiesterase: LMOSLCC2755_1405.
  2',3'-Cyclic UMP <=> 3'-UMP. 2',3'-Cyclic UMP + H2O <=> 3'-UMP (R03538, EC 3.1.4.16). Catalysed by 2',3'-cyclic-nucleotide 2'-phosphodiesterase: LMOSLCC2755_1405.
  Carbamate <=> Carbamoyl phosphate. ATP + Carbamate <=> ADP + Carbamoyl phosphate (R01395, EC 2.7.2.2, 6.3.5.5). Catalysed by carbamate kinase: arcC; carbamoyl-phosphate synthase large subunit: carB; carbamoyl-phosphate synthase small subunit: carA.
  D-Allose 6-phosphate <=> D-Allulose 6-phosphate (R09030, EC 5.3.1.6). Catalysed by ribose 5-phosphate isomerase B: rpiB-1, rpiB-2, rpiB-3, rpiB-4.
  L-Selenocysteine <=> L-Alanine + Hydrogen selenide. L-Selenocysteine + Reduced acceptor <=> Hydrogen selenide + L-Alanine + Acceptor (R03599, EC 4.4.1.16). Catalysed by cysteine desulfurase / selenocysteine lyase: sufS (LMOSLCC2755_2416).
  Phylloquinone <=> Phylloquinol. Phylloquinone + NADH + H+ <=> Phylloquinol + NAD+ (R03816, EC 1.6.5.2). Catalysed by NAD(P)H dehydrogenase (quinone): LMOSLCC2755_1848; NAD(P)H dehydrogenase (quinone): LMOSLCC2755_0442.
  Glutaminyl-tRNA <=> L-Glutamyl-tRNA(Gln). Glutaminyl-tRNA + L-Glutamate + Orthophosphate + ADP <=> L-Glutamyl-tRNA(Gln) + L-Glutamine + ATP + H2O (R03905, EC 6.3.5.7). Catalysed by aspartyl-tRNA(Asn)/glutamyl-tRNA(Gln) amidotransferase subunit A: gatA (LMOSLCC2755_1813); aspartyl-tRNA(Asn)/glutamyl-tRNA(Gln) amidotransferase subunit B: gatB (LMOSLCC2755_1812); aspartyl-tRNA(Asn)/glutamyl-tRNA(Gln) amidotransferase subunit C: gatC (LMOSLCC2755_1814).
  L-Glutamyl-tRNA(Gln) <=> L-Glutamate. ATP + L-Glutamate + tRNA(Gln) <=> AMP + Diphosphate + L-Glutamyl-tRNA(Gln) (R03651, EC 6.1.1.24). Catalysed by nondiscriminating glutamyl-tRNA synthetase: gltX.
  2',3'-Cyclic CMP <=> 3'-CMP. 2',3'-Cyclic CMP + H2O <=> 3'-CMP (R03929, EC 3.1.4.16). Catalysed by 2',3'-cyclic-nucleotide 2'-phosphodiesterase: LMOSLCC2755_1405.
  O-1-Alk-1-enyl-2-acyl-sn-glycero-3-phosphoethanolamine <=> 1-Alkenyl-2-acylglycerol. O-1-Alk-1-enyl-2-acyl-sn-glycero-3-phosphoethanolamine + H2O <=> 1-Alkenyl-2-acylglycerol + Ethanolamine phosphate (R07381, EC 3.1.4.3). Catalysed by phospholipase C: plcB.
  L-Selenocysteine <=> L-Selenocystathionine. O-Phosphorylhomoserine + L-Selenocysteine <=> L-Selenocystathionine + Orthophosphate (R04944, EC 2.5.1.48). Catalysed by cystathionine gamma-synthase: metC-2.
  L-Selenocystathionine <=> Selenohomocysteine. L-Selenocystathionine + H2O <=> Selenohomocysteine + Ammonia + Pyruvate (R04941, EC 4.4.1.13). Catalysed by cysteine-S-conjugate beta-lyase: metC-1; cysteine-S-conjugate beta-lyase: LMOSLCC2755_2375.
  Selenohomocysteine <=> L-Selenomethionine. Selenohomocysteine + 5-Methyltetrahydropteroyltri-L-glutamate <=> L-Selenomethionine + Tetrahydropteroyltri-L-glutamate (R09365, EC 2.1.1.13, 2.1.1.14). Catalysed by 5-methyltetrahydropteroyltriglutamate--homocysteine methyltransferase: metE; methionine synthase / methylenetetrahydrofolate reductase (NADH): LMOSLCC2755_1690.
  L-Selenomethionine <=> Selenomethionyl-tRNA(Met). ATP + L-Selenomethionine + tRNA(Met) <=> AMP + Diphosphate + Selenomethionyl-tRNA(Met) (R04773, EC 6.1.1.10). Catalysed by methionyl-tRNA synthetase: metS (LMOSLCC2755_0176).
  L-Selenocysteine <=> L-Selenocystathionine. O-Succinyl-L-homoserine + L-Selenocysteine <=> L-Selenocystathionine + Succinate (R04946, EC 2.5.1.48). Catalysed by cystathionine gamma-synthase: metC-2.
  2',3'-Cyclic GMP <=> Guanosine 3'-phosphate. 2',3'-Cyclic GMP + H2O <=> Guanosine 3'-phosphate (R05135, EC 3.1.4.16). Catalysed by 2',3'-cyclic-nucleotide 2'-phosphodiesterase: LMOSLCC2755_1405.
  trans-3-Chloroallyl aldehyde <=> trans-3-Chloro-2-propene-1-ol. trans-3-Chloro-2-propene-1-ol + NAD+ <=> trans-3-Chloroallyl aldehyde + NADH + H+ (R05233, EC 1.1.1.1). Catalysed by acetaldehyde dehydrogenase / alcohol dehydrogenase: adhE.
  cis-3-Chloroallyl aldehyde <=> cis-3-Chloro-2-propene-1-ol. cis-3-Chloro-2-propene-1-ol + NAD+ <=> cis-3-Chloroallyl aldehyde + NADH + H+ (R05234, EC 1.1.1.1). Catalysed by acetaldehyde dehydrogenase / alcohol dehydrogenase: adhE.
  4-Chlorocatechol <=> 5-Chloro-2-hydroxymuconic semialdehyde. 4-Chlorocatechol + Oxygen <=> 5-Chloro-2-hydroxymuconic semialdehyde (R05406, EC 1.13.11.2). Catalysed by catechol 2,3-dioxygenase: LMOSLCC2755_0655.
  Cobalt-precorrin 3 <=> Cobalt-precorrin 4. Cobalt-precorrin 3 + S-Adenosyl-L-methionine <=> Cobalt-precorrin 4 + S-Adenosyl-L-homocysteine (R05809, EC 2.1.1.131). Catalysed by precorrin-3B C17-methyltransferase / cobalt-factor III methyltransferase: cbiH.
  D-Sorbitol <=> Sorbitol 6-phosphate. Protein N(pi)-phospho-L-histidine + D-Sorbitol <=> Protein histidine + Sorbitol 6-phosphate (R05820, EC 2.7.1.198). Catalysed by glucitol/sorbitol PTS system EIIA component: LMOSLCC2755_0547; glucitol/sorbitol PTS system EIIB component: LMOSLCC2755_0548; glucitol/sorbitol PTS system EIIC component: LMOSLCC2755_0549.
  (R)-Lipoate <=> Lipoyl-AMP. ATP + (R)-Lipoate <=> Diphosphate + Lipoyl-AMP (R07770, EC 6.3.1.20). Catalysed by lipoate---protein ligase: LMOSLCC2755_0765, LMOSLCC2755_0932.
  Linamarin <=> Acetone cyanohydrin. Linamarin + H2O <=> Acetone cyanohydrin + beta-D-Glucose (R10040, EC 3.2.1.21). Catalysed by beta-glucosidase: bglX-1, bglX-2; beta-glucosidase: LMOSLCC2755_0369.
  (S)-2-Aminobutanoate <=> 2-Oxobutanoate. (S)-2-Aminobutanoate + 2-Oxoglutarate <=> 2-Oxobutanoate + L-Glutamate (R10991, EC 2.6.1.42). Catalysed by branched-chain amino acid aminotransferase: ilvE.
  (S)-2-Aminobutanoate <=> gamma-L-Glutamyl-L-2-aminobutyrate. ATP + L-Glutamate + (S)-2-Aminobutanoate <=> ADP + Orthophosphate + gamma-L-Glutamyl-L-2-aminobutyrate (R10993, EC 6.3.2.2). Catalysed by glutamate---cysteine ligase: gshAB.
  (R)-Lipoate <=> Enzyme N6-(lipoyl)lysine. ATP + (R)-Lipoate + [Lipoyl-carrier protein]-L-lysine <=> Protein N6-(lipoyl)lysine + AMP + Diphosphate (R11143, EC 6.3.1.20). Catalysed by lipoate---protein ligase: LMOSLCC2755_0765, LMOSLCC2755_0932.
  Isomaltose <=> D-Glucose. Isomaltose + H2O <=> alpha-D-Glucose + D-Glucose (R01718, EC 3.2.1.10). Catalysed by oligo-1,6-glucosidase: malL-1, malL-2.
  Acyl-[acyl-carrier protein] <=> Acyl phosphate. Acyl-[acyl-carrier protein] + Orthophosphate <=> Acyl phosphate + Acyl-carrier protein (R12240, EC 2.3.1.274). Catalysed by phosphate acyltransferase: plsX (LMOSLCC2755_1870).
  (R)-Lipoate <=> Lipoylprotein. ATP + (R)-Lipoate + Glycine cleavage system H <=> Lipoylprotein + AMP + Diphosphate (R12433, EC 6.3.1.20). Catalysed by lipoate---protein ligase: LMOSLCC2755_0765, LMOSLCC2755_0932.
  Dihydrolipoate <=> Dihydrolipoyl-AMP. ATP + Dihydrolipoate <=> Dihydrolipoyl-AMP + Diphosphate (R12434). Catalysed by lipoate---protein ligase: LMOSLCC2755_0765, LMOSLCC2755_0932.
  Daidzin <=> Daidzein. Daidzin + H2O <=> Daidzein + beta-D-Glucose (R13051, EC 3.2.1.21). Catalysed by beta-glucosidase: bglX-1, bglX-2; beta-glucosidase: LMOSLCC2755_0369.
  Acyl-[acyl-carrier protein] + Malonyl-[acyl-carrier protein] <=> 3-Oxoacyl-[acyl-carrier protein] + CO2 + Acyl-carrier protein (R02768, EC 2.3.1.179). Catalysed by 3-oxoacyl-[acyl-carrier-protein] synthase II: fabF.

[Other genes on the map]
  atpB (LMOSLCC2755_2541): ATP synthase F0, A subunit [K02108]
  atpF (LMOSLCC2755_2539): ATP synthase F0, B subunit [K02109]
  LMOSLCC2755_0095: ATP synthase F0, C subunit family protein [K02110]
  atpE (LMOSLCC2755_2540): ATP synthase F0, C subunit [K02110]
  LMOSLCC2755_0097: ATP synthase F1, alpha subunit [K02111; EC 7.1.2.2, 7.2.2.1]
  atpA (LMOSLCC2755_2537): ATP synthase F1, alpha subunit [K02111; EC 7.1.2.2, 7.2.2.1]
  LMOSLCC2755_0099: ATP synthase F1, beta subunit [K02112; EC 7.1.2.2, 7.2.2.1]
  atpD (LMOSLCC2755_2535): ATP synthase F1, beta subunit [K02112; EC 7.1.2.2, 7.2.2.1]
  LMOSLCC2755_0096: putative ATP synthase F1, delta subunit [K02113]
  atpH (LMOSLCC2755_2538): ATP synthase F1, delta subunit [K02113]
  LMOSLCC2755_0100: putative ATP synthase F1, epsilon subunit [K02114]
  atpC (LMOSLCC2755_2534): ATP synthase F1, epsilon subunit [K02114]
  LMOSLCC2755_0098: putative ATP synthase F1, gamma subunit [K02115]
  atpG (LMOSLCC2755_2536): ATP synthase F1, gamma subunit [K02115]
  nagB (LMOSLCC2755_0958): glucosamine-6-phosphate isomerase [K02564; EC 3.5.99.6]
  LMOSLCC2755_2363: putative glucosamine-6-phosphate isomerase [K02564; EC 3.5.99.6]
  LMOSLCC2755_2395: pyridine nucleotide-disulphide oxidoreductase family protein [K03885; EC 1.6.5.9]
  LMOSLCC2755_2652: oxidoreductase, pyridine nucleotide-disulfide family [K03885; EC 1.6.5.9]
  pbpA-2 (LMOSLCC2755_1952): penicillin-binding protein [K05366; EC 2.4.99.28, 3.4.16.4]
  dacA (LMOSLCC2755_2777): D-alanyl-D-alanine carboxypeptidase [K07258; EC 3.4.16.4]
  LMOSLCC2755_1916: D-alanyl-D-alanine carboxypeptidase [K07260; EC 3.4.17.14]
  pbpB (LMOSLCC2755_2101): penicillin-binding protein 2B [K08724]
  LMOSLCC2755_0293: aminotransferase, class I [K08969; EC 2.6.1.117]
  LMOSLCC2755_2297: penicillin-binding protein [K12555; EC 2.4.99.28, 3.4.16.4]
  pbpA-1 (LMOSLCC2755_1443): penicillin-binding protein 2A [K21465]

[Modules complete in this genome]
  Valine/isoleucine biosynthesis, pyruvate => valine / 2-oxobutanoate => isoleucine (M00019)
  Cysteine biosynthesis, serine => cysteine (M00021)
  Shikimate pathway, phosphoenolpyruvate + erythrose-4P => chorismate (M00022)
  Tryptophan biosynthesis, chorismate => tryptophan (M00023)
  C10-C20 isoprenoid biosynthesis, bacteria (M00364)
  Histidine biosynthesis, PRPP => histidine (M00026)
  Ornithine biosynthesis, glutamate => ornithine (M00028)
  De novo purine biosynthesis, PRPP + glutamine => IMP (M00048)
  Adenine ribonucleotide biosynthesis, IMP => ADP,ATP (M00049)
  Guanine ribonucleotide biosynthesis, IMP => GDP,GTP (M00050)
  Pyrimidine ribonucleotide biosynthesis, UMP => UDP/UTP,CDP/CTP (M00052)
  Deoxyribonucleotide biosynthesis, ADP/GDP/CDP/UDP => dATP/dGTP/dCTP/dUTP (M00053)
  C1-unit interconversion, prokaryotes (M00140)
  Citrate cycle, first carbon oxidation, oxaloacetate => 2-oxoglutarate (M00010)
  Glycolysis, core module involving three-carbon compounds (M00002)
  Pentose phosphate pathway (Pentose phosphate cycle) (M00004)
  PRPP biosynthesis, ribose-5P => PRPP (M00005)
  Pentose phosphate pathway, oxidative phase, glucose-6P => ribulose-5P (M00006)
  Glycolysis (Embden-Meyerhof pathway), glucose => pyruvate (M00001)
  NAD biosynthesis, aspartate => quinolinate => NAD (M00115)
  Menaquinone biosynthesis, chorismate (+ polyprenyl-PP) => menaquinol (M00116)
  Pantothenate biosynthesis, valine/L-aspartate => pantothenate (M00119)
  Lysine biosynthesis, acetyl-DAP pathway, aspartate => lysine (M00525)
  Pentose phosphate pathway, non-oxidative phase, fructose-6P => ribose-5P (M00007)
  Proline biosynthesis, glutamate => proline (M00015)
  Methionine biosynthesis, aspartate => homoserine => methionine (M00017)
  Threonine biosynthesis, aspartate => homoserine => threonine (M00018)
  Coenzyme A biosynthesis, pantothenate => CoA (M00120)
  C5 isoprenoid biosynthesis, non-mevalonate pathway (M00096)
  UDP-Glc biosynthesis, Glc => UDP-Glc (M00549)
  Glycine cleavage system (M00621)
  Cytochrome aa3-600 menaquinol oxidase (M00416)
  Isoleucine biosynthesis, threonine => 2-oxobutanoate => isoleucine (M00570)
  F-type ATPase, prokaryotes and chloroplasts (M00157)
  Phosphate acetyltransferase-acetate kinase pathway, acetyl-CoA => acetate (M00579)
  Leucine biosynthesis, 2-oxoisovalerate => 2-oxoisocaproate (M00432)
  Fatty acid biosynthesis, initiation (M00082)
  Fatty acid biosynthesis, elongation (M00083)
  Pyruvate oxidation, pyruvate => acetyl-CoA (M00307)
  Arginine biosynthesis, ornithine => arginine (M00844)
  dTDP-L-Rha biosynthesis, Glc-1P => dTDP-L-Rha (M00793)
  Molybdenum cofactor biosynthesis, GTP => molybdenum cofactor (M00880)
  Pyrimidine deoxyribonucleotide biosynthesis, UDP => dTTP (M00938)
  Heme biosynthesis, bacteria, glutamyl-tRNA => coproporphyrin III => heme (M00926)
  UDP-GlcNAc biosynthesis, prokaryotes, Fru-6P => UDP-GlcNAc (M00909)
  Pyridoxal phosphate biosynthesis, R5P + glyceraldehyde-3P + glutamine => pyridoxal-P (M00916)
  Thiamine salvage pathway, HMP/HET => TMP (M00899)
  UDP-MurNAc biosynthesis, Fru-6P => UDP-MurNAc (M00995)

[Related pathways]
  Glycolysis / Gluconeogenesis; Citrate cycle (TCA cycle); Pentose phosphate pathway; Pentose and glucuronate interconversions; Fructose and mannose metabolism; Galactose metabolism; Fatty acid biosynthesis; Fatty acid degradation; Secondary bile acid biosynthesis; Ubiquinone and other terpenoid-quinone biosynthesis; Oxidative phosphorylation; Arginine biosynthesis; Purine metabolism; Pyrimidine metabolism; Alanine, aspartate and glutamate metabolism; Glycine, serine and threonine metabolism; Monobactam biosynthesis; Cysteine and methionine metabolism; Valine, leucine and isoleucine degradation; Valine, leucine and isoleucine biosynthesis; Lysine biosynthesis; Lysine degradation; Arginine and proline metabolism; Carbapenem biosynthesis; Histidine metabolism; Tyrosine metabolism; Phenylalanine metabolism; Benzoate degradation; Tryptophan metabolism; Phenylalanine, tyrosine and tryptophan biosynthesis; Novobiocin biosynthesis; beta-Alanine metabolism; Taurine and hypotaurine metabolism; Selenocompound metabolism; Cyanoamino acid metabolism; D-Amino acid metabolism; Glutathione metabolism; Starch and sucrose metabolism; Other glycan degradation; Amino sugar and nucleotide sugar metabolism; Streptomycin biosynthesis; Polyketide sugar unit biosynthesis; Acarbose and validamycin biosynthesis; O-Antigen nucleotide sugar biosynthesis; O-Antigen repeat unit biosynthesis; Exopolysaccharide biosynthesis; Peptidoglycan biosynthesis; Teichoic acid biosynthesis; Glycerolipid metabolism; Inositol phosphate metabolism; Glycerophospholipid metabolism; Pyruvate metabolism; Xylene degradation; Chloroalkane and chloroalkene degradation; Naphthalene degradation; Aminobenzoate degradation; Glyoxylate and dicarboxylate metabolism; Propanoate metabolism; Styrene degradation; Butanoate metabolism; C5-Branched dibasic acid metabolism; One carbon pool by folate; Methane metabolism; Carbon fixation by Calvin cycle; Other carbon fixation pathways; Thiamine metabolism; Riboflavin metabolism; Vitamin B6 metabolism; Nicotinate and nicotinamide metabolism; Pantothenate and CoA biosynthesis; Biotin metabolism; Lipoic acid metabolism; Folate biosynthesis; Porphyrin metabolism; Terpenoid backbone biosynthesis; Carotenoid biosynthesis; Nitrogen metabolism; Sulfur metabolism; Degradation of flavonoids; Biosynthesis of various plant secondary metabolites
